Pathway: Nicotinate and nicotinamide metabolism - Streptococcus suis SC070731 (serotype 2)
KEGG pathway ssus00760
Organism: Streptococcus suis SC070731 (serotype 2) (Prokaryotes > Bacteria > Bacilli > Streptococcus)
Genes are placed on KEGG's reference pathway by orthology. The organism may not use every step.
Class: Metabolism > Metabolism of cofactors and vitamins

[Reactions]
* Nicotinate D-ribonucleotide <=> Deamino-NAD+. ATP + Nicotinate D-ribonucleotide <=> Diphosphate + Deamino-NAD+ (R03005, EC 2.7.7.1, 2.7.7.18). Catalysed by nicotinate-nucleotide adenylyltransferase: NJAUSS_0350; HTH-type transcriptional regulator, transcriptional repressor of NAD biosynthesis genes: NJAUSS_1818.
* Deamino-NAD+ => NAD+. ATP + Deamino-NAD+ + Ammonia <=> AMP + Diphosphate + NAD+ (R00189, EC 6.3.1.5). Catalysed by NAD+ synthase: NJAUSS_1547.
* Nicotinate D-ribonucleotide <=> Nicotinate. Nicotinate D-ribonucleotide + Diphosphate + ADP + Orthophosphate <=> Nicotinate + 5-Phospho-alpha-D-ribose 1-diphosphate + ATP + H2O + H+ (R01724, EC 6.3.4.21). Catalysed by nicotinate phosphoribosyltransferase: NJAUSS_1546.
* Nicotinate D-ribonucleotide => Nicotinate D-ribonucleoside. Nicotinate D-ribonucleotide + H2O <=> Nicotinate D-ribonucleoside + Orthophosphate (R03346, EC 3.1.3.5). Catalysed by 5'-nucleotidase: NJAUSS_1422; 2',3'-cyclic-nucleotide 2'-phosphodiesterase / 3'-nucleotidase / 5'-nucleotidase: NJAUSS_0941; 5'-nucleotidase / UDP-sugar diphosphatase: NJAUSS_1945.
* Nicotinate D-ribonucleoside <=> Nicotinate. Nicotinate D-ribonucleoside + Orthophosphate <=> Nicotinate + alpha-D-Ribose 1-phosphate + H+ (R02295, EC 2.4.2.1). Catalysed by purine-nucleoside phosphorylase: NJAUSS_1340; purine-nucleoside phosphorylase: NJAUSS_1339.
* Nicotinamide D-ribonucleotide <=> NAD+. ATP + Nicotinamide D-ribonucleotide <=> Diphosphate + NAD+ (R00137, EC 2.7.7.1, 2.7.7.18). Catalysed by nicotinate-nucleotide adenylyltransferase: NJAUSS_0350; HTH-type transcriptional regulator, transcriptional repressor of NAD biosynthesis genes: NJAUSS_1818.
* NAD+ => NADP+. ATP + NAD+ <=> ADP + NADP+ (R00104, EC 2.7.1.23). Catalysed by NAD+ kinase: NJAUSS_0991.
* Nicotinamide D-ribonucleotide => Nicotinamide-beta-riboside. Nicotinamide D-ribonucleotide + H2O <=> Nicotinamide-beta-riboside + Orthophosphate (R02323, EC 3.1.3.5). Catalysed by 5'-nucleotidase: NJAUSS_1422; 2',3'-cyclic-nucleotide 2'-phosphodiesterase / 3'-nucleotidase / 5'-nucleotidase: NJAUSS_0941; 5'-nucleotidase / UDP-sugar diphosphatase: NJAUSS_1945.
* Nicotinamide-beta-riboside <=> Nicotinamide. Nicotinamide-beta-riboside + Orthophosphate <=> Nicotinamide + alpha-D-Ribose 1-phosphate (R02294, EC 2.4.2.1). Catalysed by purine-nucleoside phosphorylase: NJAUSS_1340; purine-nucleoside phosphorylase: NJAUSS_1339.
* Nicotinamide-beta-riboside => Nicotinamide D-ribonucleotide. ATP + Nicotinamide-beta-riboside <=> ADP + Nicotinamide D-ribonucleotide (R02324, EC 2.7.1.22). Catalysed by HTH-type transcriptional regulator, transcriptional repressor of NAD biosynthesis genes: NJAUSS_1818.
